Protein export - Enterobacteriaceae bacterium ENNIH2
KEGG pathway ebc03060
Organism: Enterobacteriaceae bacterium ENNIH2 (Prokaryotes > Bacteria > Enterobacteria > unclassified Enterobacteriaceae)
Genes are placed on KEGG's reference pathway by orthology. The organism may not use every step.
Only part of this genome's gene assignments is listed here.
Class: Genetic Information Processing > Folding, sorting and degradation

Genes
- arsA (C2U52_05495): arsenical pump-driving ATPase [K01551; EC 7.3.2.7, 7.3.-.-]
- ffs (C2U52_30585): signal recognition particle 4.5S RNA [K01983]
- C2U52_02880: preprotein translocase subunit SecA [K03070; EC 7.4.2.8]
- secD (C2U52_30850): preprotein translocase subunit SecD [K03072]
- C2U52_15680: signal peptidase I [K03100; EC 3.4.21.89]
- lspA (C2U52_03300): lipoprotein signal peptidase [K03101; EC 3.4.23.36]
- C2U52_15075: signal recognition particle protein [K03106; EC 3.6.5.4]
- C2U52_09915: signal recognition particle-docking protein FtsY [K03110]
- tatC (C2U52_06930): sec-independent protein translocase protein TatC [K03118]
